AGORA2 Staphylococcus aureus subsp aureus WBG10049: Butanoate metabolism
Organism: Staphylococcus aureus subsp aureus WBG10049
4 reactions and 4 genes.

1. acetolactate decarboxylase (ACLDC), EC 4.1.1.5
   (S)-2-Acetolactate + proton -> (R)-Acetoin + Carbon dioxide  (cytosol)
   Genes: SAXG_RS14760 or SAXG_RS16640

2. acetoin dehydrogenase complex (ACTNDH), EC 2.3.1.190
   (R)-Acetoin + Coenzyme A + Nicotinamide adenine dinucleotide <-> Acetaldehyde + Acetyl-CoA + proton + Nicotinamide adenine dinucleotide - reduced  (cytosol)

3. R R butanediol dehydrogenase (BTDD_RR), EC 1.1.1.4
   R R 2 3 Butanediol + Nicotinamide adenine dinucleotide <-> (R)-Acetoin + proton + Nicotinamide adenine dinucleotide - reduced  (cytosol)
   Genes: SAXG_RS17640

4. acyl-CoA dehydrogenase (butanoyl-CoA) (ACOAD1), EC 1.3.8.1
   crotonoyl-CoA(4-) + proton + Nicotinamide adenine dinucleotide - reduced <-> Butanoyl-CoA + Nicotinamide adenine dinucleotide  (cytosol)
   Genes: SAXG_RS17880

Genes: SAXG_RS14760, SAXG_RS16640, SAXG_RS17880, SAXG_RS17640